Aflatoxin biosynthesis in Rothia dentocariosa (strain ATCC 17931 / CDC X599 / XDIA)
Subsystem of Path2Models BMID000000140642, a genome-scale metabolic model of Rothia dentocariosa (strain ATCC 17931 / CDC X599 / XDIA). It holds 1 reaction and 1 gene.
The model assigns no subsystems; reactions are grouped by the KEGG pathway of their KEGG reaction, so a group may be only a fragment of its pathway. Arrows are two-way because the pipeline did not curate directions.

1. Acetyl-CoA:carbon-dioxide ligase (ADP-forming), EC 6.4.1.2
   H(+) + malonyl-CoA(5-) + ADP + phosphate <=> acetyl-CoA(4-) + ATP + bicarbonate  (intracellular)
   Genes: HMPREF0733_RS07030
   KEGG R00742